Heme synthesis in Enterococcus faecalis T11
Subsystem of AGORA2 Enterococcus faecalis T11, a genome-scale metabolic model of Enterococcus faecalis T11, version 2.01. It holds 7 reactions and 1 gene.

reaction | equation | compartment | EC | gene rule | PMID
Ferrochelatase, Cytosol | Fe2+ + Protoporphyrin => 2 H+ + Protoheme | cytosol | - | - | -
glutamate-1-semialdehyde aminotransferase | L-Glutamate 1-semialdehyde <=> 5-Amino-4-oxopentanoate | cytosol | 5.4.3.8 | - | -
Porphobilinogen Synthase | 2 5-Amino-4-oxopentanoate => 2 H2O + H+ + Porphobilinogen | cytosol | 4.2.1.24 | - | -
Hydroxymethylbilane Synthase | H2O + 4 Porphobilinogen => Hydroxymethylbilane + 4 Ammonium | cytosol | 2.5.1.61, 4.3.1.8 | - | -
Uroporphyrinogen-Iii Synthase | Hydroxymethylbilane => H2O + Uroporphyrinogen III | cytosol | 4.2.1.75 | - | -
Uroporphyrinogen Decarboxylase (Uroporphyrinogen Iii) | 4 H+ + Uroporphyrinogen III => 4 CO2 + Coproporphyrinogen III | cytosol | 4.1.1.37 | - | -
Coproporphyrinogen Oxidase (O2 Required) | Coproporphyrinogen III + 2 H+ + O2 => 2 CO2 + 2 H2O + Protoporphyrinogen IX | cytosol | 1.3.3.3 | EFMG_RS10660 | -